glycolysis in Arabidopsis thaliana
Subsystem of PlantCellRBA_with_BIGGid (RBAgroup/RBA-models), a genome-scale metabolic model of Arabidopsis thaliana. It holds 8 reactions and 29 genes.

1. GAP dehydrogenase (GAPDH3_c), EC 1.2.1.9
   Glyceraldehyde 3-phosphate + H2O, water + NADP+ => H+, proton + 3-Phosphoglycerate + NADPH  (cytosol)
   Genes: ALDH11A3 [AT2G24270]

2. Pyr kinase (PyrK_c), EC 2.7.1.40
   ADP + H+, proton + Phosphoenolpyruvate => ATP + Pyruvate  (cytosol)
   Genes: (AT3G04050) or (AT5G08570) or (AT3G25960) or (AT2G36580) or (AT3G55650) or (AT3G55810) or (AT5G63680) or (AT3G52990) or (AT4G26390) or (AT5G56350)

3. 6-Phosphofructokinase (F6PK1_c), EC 2.7.1.11
   ATP + Fructose 6-phosphate => ADP + H+, proton + Fructose 1,6-bisphosphate  (cytosol)
   Genes: (PFK1 [AT4G29220]) or (PFK2 [AT5G47810]) or (PFK3 [AT4G26270]) or (PFK6 [AT4G32840]) or (PFK7 [AT5G56630])

4. 6-Phosphofructokinase (F6PK1_h), EC 2.7.1.11
   ATP + Fructose 6-phosphate => H+, proton + ADP + Fructose 1,6-bisphosphate  (chloroplast)
   Genes: (PFK4 [AT5G61580]) or (PFK5 [AT2G22480])

5. GAP dehydrogenase (GAPDH2_h), EC 1.2.1.12
   Orthophosphate + Glyceraldehyde 3-phosphate + NAD+ <=> H+, proton + 3-Phospho-D-glyceroyl phosphate + NADH  (chloroplast)
   Genes: (GAPCP-1 [AT1G79530]) or (GAPCP-2 [AT1G16300])

6. Pyr kinase (PyrK_h), EC 2.7.1.40
   H+, proton + ADP + Phosphoenolpyruvate => ATP + Pyruvate  (chloroplast)
   Genes: (PKP-ALPHA [AT3G22960] and PKP-BETA1 [AT5G52920]) or (AT3G49160 and PKP-BETA1 [AT5G52920]) or (PKP-ALPHA [AT3G22960] and PKp3 [AT1G32440]) or (AT3G49160 and PKp3 [AT1G32440])

7. PGA mutase (PGAM_h), EC 5.4.2.11
   3-Phosphoglycerate <=> 2-Phosphoglycerate  (chloroplast)
   Genes: (AT1G22170) or (PGM [AT1G78050]) or (iPGAM1 [AT1G09780])

8. Enolase (Enol_h), EC 4.2.1.11
   2-Phosphoglycerate <=> H2O, water + Phosphoenolpyruvate  (chloroplast)
   Genes: (ENO1 [AT1G74030]) or (LOS2 [AT2G36530])